AGORA2 Streptococcus agalactiae CCUG 49086: Ascorbate and aldarate metabolism
Organism: Streptococcus agalactiae CCUG 49086
3 reactions and 5 genes.

reaction | equation | compartment | EC | gene rule | PMID
L-ascorbate 6-phosphate lactonase | L-ascorbate-6-phosphate + H2O -> 3-keto-L-gulonate-6-phosphate + H+ | cytosol | 3.1.1.- | SAG0078_RS115375 | -
galactarate dehydratase | D-Galactarate -> 5-Dehydro-4-deoxy-D-glucarate + H2O | cytosol | 4.2.1.42 | SAG0078_RS119395 or SAG0078_RS113660 or WP_000134275.1 | -
L-Gulono-1,4-lactone lactonohydrolase | L-gulono-1,4-lactone + H2O <-> L-gulonate + H+ | cytosol | - | WP_000240199.1 | -